Reactions with no subsystem in Lactiplantibacillus plantarum (part 2 of 2)
Subsystem of Lactobacillus plantarum strain NL42 (Tjmoutinho/Lactobacillus), a genome-scale metabolic model of Lactiplantibacillus plantarum. It holds 288 reactions and 259 genes.

145. 14-methyl-3-oxo-hexa-decanoyl-ACP:NADP+ oxidoreductase (rxn05380_c), EC 1.1.1.0
   NADPH + H+ + 14-methyl-3-oxo-hexa-decanoyl-ACP => NADP + 14-methyl-3-hydroxy-hexa-decanoyl-ACP  (cytosol)

146. 14-methyl-3-hydroxy-hexa-decanoyl-ACP hydro-lyase (rxn05381_c), EC 4.2.1.0
   14-methyl-3-hydroxy-hexa-decanoyl-ACP => H2O + 14-methyl-trans-hexa-dec-2-enoyl-ACP  (cytosol)

147. 14-methyl-trans-hexa-dec-2-enoyl-ACP:NAD+ oxidoreductase (A-specific) (rxn05438_c), EC 1.3.1.0
   NADH + H+ + 14-methyl-trans-hexa-dec-2-enoyl-ACP => NAD + 14-methyl-hexa-decanoyl-ACP  (cytosol)
   Genes: 1590_._146_._peg_._1406

148. DNA replication (rxn13783_c)
   => DNA replication  (cytosol)
   Genes: (1590_._146_._peg_._15 or 1590_._146_._peg_._2109 or 1590_._146_._peg_._951) and 1590_._146_._peg_._12 and 1590_._146_._peg_._1257 and 1590_._146_._peg_._13 and 1590_._146_._peg_._1348 and 1590_._146_._peg_._1364 and 1590_._146_._peg_._1574 and 1590_._146_._peg_._1575 and 1590_._146_._peg_._1582 and 1590_._146_._peg_._1606 and 1590_._146_._peg_._1615 and 1590_._146_._peg_._1616 and 1590_._146_._peg_._1623 and 1590_._146_._peg_._1828 and 1590_._146_._peg_._532 and 1590_._146_._peg_._538 and 1590_._146_._peg_._8 and 1590_._146_._peg_._9 and 1590_._146_._peg_._914

149. ATP:guanidinoethyyl-methyl-phosphate phosphotransferase (rxn03046_c), EC 2.7.3.7
   ATP + Guanidinoethyl methyl phosphate <=> ADP + H+ + N'-Phosphoguanidinoethyl methyl phosphate  (cytosol)
   Genes: 1590_._146_._peg_._663

150. O-Succinylbenzoyl-CoA 1,4-dihydroxy-2-naphthoate-lyase (rxn02898_c), EC 4.1.3.36
   Succinylbenzoyl-CoA => CoA + 1-4-Dihydroxy-2-naphthoate  (cytosol)
   Genes: 1590_._146_._peg_._3160

151. ATP:D-ribose-5-phosphate 1-phosphotransferase (rxn00771_c), EC 2.7.1.18
   ATP + H+ + ribose-5-phosphate <=> ADP + Ribose 1,5-bisphosphate  (cytosol)
   Genes: 1590_._146_._peg_._2060

152. isohexadecanoyl-phosphatidate cytidylyltransferase (rxn10225_c), EC 2.7.7.41
   CTP + 1,2-diisohexadecanoyl-sn-glycerol 3-phosphate <=> PPi + H+ + CDP-1,2-diisohexadecanoylglycerol  (cytosol)
   Genes: 1590_._146_._peg_._1749

153. rxn03463 (rxn03463_c), EC 2.4.99.8
   CMP-N-acetylneuraminate + GT1a <=> CMP + H+ + GQ1  (cytosol)
   Genes: 1590_._146_._peg_._1336

154. Lactose galactohydrolase (rxn00816_c), EC 3.2.1.108, 3.2.1.23
   H2O + LACT <=> D-Glucose + Galactose  (cytosol)
   Genes: (1590_._146_._peg_._2949 or 1590_._146_._peg_._2965 or 1590_._146_._peg_._2970) or (1590_._146_._peg_._2943 or 1590_._146_._peg_._2944 or 1590_._146_._peg_._2945 or 1590_._146_._peg_._2951 or 1590_._146_._peg_._2952) or (1590_._146_._peg_._2966 or 1590_._146_._peg_._2971) or (1590_._146_._peg_._2943 or 1590_._146_._peg_._2944 or 1590_._146_._peg_._2945 or 1590_._146_._peg_._2951 or 1590_._146_._peg_._2952)

155. Maltodextrin glucosidase (maltopentaose) (rxn08934_c)
   H2O + Maltopentaose <=> D-Glucose + Maltotetraose  (cytosol)
   Genes: 1590_._146_._peg_._165 or 1590_._146_._peg_._181 or 1590_._146_._peg_._186

156. D-Glucose-1-phosphate:D-glucose-1-phosphate 6-phosphotransferase (rxn00013_c), EC 2.7.1.41
   2 H+ + 2 Glucose-1-phosphate <=> D-Glucose + D-glucose-1,6-biphosphate  (cytosol)
   Genes: 1590_._146_._peg_._238

157. Maltodextrin glucosidase (maltohexaose) (rxn08935_c)
   H2O + Maltohexaose <=> D-Glucose + Maltopentaose  (cytosol)
   Genes: 1590_._146_._peg_._165 or 1590_._146_._peg_._181 or 1590_._146_._peg_._186

158. Maltodextrin glucosidase (maltotetraose) (rxn08933_c)
   H2O + Maltotetraose <=> D-Glucose + Amylotriose  (cytosol)
   Genes: 1590_._146_._peg_._165 or 1590_._146_._peg_._181 or 1590_._146_._peg_._186

159. D-glucose aldose-ketose-isomerase (rxn00223_c), EC 5.3.1.5
   D-Glucose <=> D-Fructose  (cytosol)
   Genes: 1590_._146_._peg_._2164

160. ATP:D-fructose 6-phosphotransferase (rxn00547_c), EC 2.7.1.1, 2.7.1.4
   ATP + D-Fructose <=> ADP + H+ + D-fructose-6-phosphate  (cytosol)
   Genes: 1590_._146_._peg_._176

161. ITP:D-fructose-6-phosphate 1-phosphotransferase (rxn00557_c), EC 2.7.1.11
   ITP + D-fructose-6-phosphate <=> H+ + IDP + D-fructose-1,6-bisphosphate  (cytosol)
   Genes: 1590_._146_._peg_._1081 or 1590_._146_._peg_._808

162. UTP:D-fructose-6-phosphate 1-phosphotransferase (rxn00556_c), EC 2.7.1.11
   UTP + D-fructose-6-phosphate <=> UDP + H+ + D-fructose-1,6-bisphosphate  (cytosol)
   Genes: 1590_._146_._peg_._1081 or 1590_._146_._peg_._808

163. ADP:D-fructose-6-phosphate 1-phosphotransferase (rxn04043_c), EC 2.7.1.146
   ADP + D-fructose-6-phosphate <=> AMP + 2 H+ + D-fructose-1,6-bisphosphate  (cytosol)
   Genes: 1590_._146_._peg_._1943 or 1590_._146_._peg_._3064

164. CTP:D-fructose-6-phosphate 1-phosphotransferase (rxn00554_c), EC 2.7.1.11
   CTP + D-fructose-6-phosphate <=> H+ + CDP + D-fructose-1,6-bisphosphate  (cytosol)
   Genes: 1590_._146_._peg_._1081 or 1590_._146_._peg_._808

165. D-Mannitol-1-phosphate:NAD+ 5-oxidoreductase (rxn00546_c), EC 1.1.1.17
   NAD + D-mannitol-1-phosphate <=> NADH + H+ + D-fructose-6-phosphate  (cytosol)
   Genes: 1590_._146_._peg_._221 or 1590_._146_._peg_._221

166. D-mannose-6-phosphate aldose-ketose-isomerase (rxn00559_c), EC 5.3.1.8
   D-mannose-6-phosphate <=> D-fructose-6-phosphate  (cytosol)
   Genes: 1590_._146_._peg_._2063

167. D-glucose-6-phosphate aldose-ketose-isomerase (rxn00558_c), EC 5.3.1.9
   D-glucose-6-phosphate <=> D-fructose-6-phosphate  (cytosol)
   Genes: 1590_._146_._peg_._2164

168. Maltodextrin glucosidase (maltoheptaose) (rxn08936_c)
   H2O + Maltoheptaose <=> D-Glucose + Maltohexaose  (cytosol)
   Genes: 1590_._146_._peg_._165 or 1590_._146_._peg_._181 or 1590_._146_._peg_._186

169. Gal-beta1->3GalNAc-beta1->4Gal-beta1->4Glc-beta1->1'Cer galactohydrolase (rxn03462_c), EC 3.2.1.23
   H2O + GA1 <=> Galactose + GA2  (cytosol)
   Genes: 1590_._146_._peg_._2943 or 1590_._146_._peg_._2944 or 1590_._146_._peg_._2945 or 1590_._146_._peg_._2951 or 1590_._146_._peg_._2952

170. ATP:nucleoside-phosphate phosphotransferase (rxn05814_c), EC 2.7.4.4
   ATP + Nucleoside phosphate <=> ADP + NDP  (cytosol)
   Genes: 1590_._146_._peg_._1345

171. L-Serine hydro-lyase (adding homocysteine) (rxn00953_c), EC 4.2.1.22
   L-Serine + Homocysteine <=> H2O + Cystathionine  (cytosol)
   Genes: 1590_._146_._peg_._241 or 1590_._146_._peg_._241

172. CDP-diacylglycerol synthetase (n-C14:1) (rxn08308_c), EC 2.7.7.41
   CTP + 1,2-ditetradec-7-enoyl-sn-glycerol 3-phosphate <=> PPi + H+ + CDP-1,2-ditetradec-7-enoylglycerol  (cytosol)
   Genes: 1590_._146_._peg_._1749

173. NADH dehydrogenase (menaquinone-8 & 0 protons) (rxn08971_c), EC 1.6.5.3
   NADH + H+ + Menaquinone 8 => NAD + Menaquinol 8  (cytosol)
   Genes: 1590_._146_._peg_._293

174. quinone reductase (rxn08976_c), EC 1.6.5.2, 1.6.5.3
   NADH + H+ + 2-Demethylmenaquinone 8 => NAD + 2-Demethylmenaquinol 8  (cytosol)
   Genes: 1590_._146_._peg_._293

175. rxn03185 (rxn03185_c), EC 2.4.99.8
   CMP-N-acetylneuraminate + GD1a <=> CMP + H+ + GT1b  (cytosol)
   Genes: 1590_._146_._peg_._1336

176. rxn02687 (rxn02687_c), EC 1.1.1.379, 1.2.1.-
   NAD + (R)-Mandelate <=> NADH + H+ + Benzoylformate  (cytosol)
   Genes: 1590_._146_._peg_._2222

177. ATP:sedoheptulose 1-phosphotransferase (rxn02703_c), EC 2.7.1.3
   ATP + Volemulose <=> ADP + Sedoheptulose 1-phosphate  (cytosol)
   Genes: 1590_._146_._peg_._724

178. reduced-riboflavin:NAD+ oxidoreductase (rxn08521_c), EC 1.5.1.30, 1.5.1.41
   NADH + 2 H+ + Riboflavin <=> NAD + Reduced riboflavin  (cytosol)
   Genes: 1590_._146_._peg_._1333

179. 2-Acetolactate carboxy-lyase (rxn02113_c), EC 4.1.1.5
   H+ + ALCTT => CO2 + ACTN  (cytosol)
   Genes: 1590_._146_._peg_._1727

180. NAD kinase (dTTP) (rxn10060_c), EC 2.7.1.23
   NAD + TTP <=> NADP + H+ + dTDP  (cytosol)
   Genes: 1590_._146_._peg_._1915

181. methionyl aminopeptidase (rxn12638_c)
   H2O + gly-pro-L => Glycine + L-Proline  (cytosol)
   Genes: 1590_._146_._peg_._242 or 1590_._146_._peg_._1329

182. isotetradecanoyl-phosphatidate cytidylyltransferase (rxn10222_c), EC 2.7.7.41
   CTP + 1,2-diisotetradecanoyl-sn-glycerol 3-phosphate <=> PPi + H+ + CDP-1,2-diisotetradecanoylglycerol  (cytosol)
   Genes: 1590_._146_._peg_._1749

183. lactate oxidation (rxn08792_c), EC 1.1.2.3
   L-Lactate + Ubiquinone-8 => Pyruvate + Ubiquinol-8  (cytosol)
   Genes: 1590_._146_._peg_._1017 or 1590_._146_._peg_._2033 or 1590_._146_._peg_._334 or 1590_._146_._peg_._440 or 1590_._146_._peg_._880

184. 2-Acetolactate pyruvate-lyase (carboxylating) (rxn02185_c), EC 2.2.1.6
   TPP + ALCTT <=> Pyruvate + 2-Hydroxyethyl-ThPP  (cytosol)
   Genes: 1590_._146_._peg_._803

185. Biuret amidohydrolase (rxn03848_c), EC 3.5.1.84
   H2O + H+ + Biuret <=> CO2 + NH3 + Urea  (cytosol)
   Genes: 1590_._146_._peg_._1853 or 1590_._146_._peg_._2524

186. D-ribose aldose-ketose-isomerase (rxn00798_c), EC 5.3.1.20
   D-Ribose <=> D-Ribulose  (cytosol)
   Genes: 1590_._146_._peg_._1384

187. 14-methyl-trans-pentadec-2-enoyl-ACP:NAD+ oxidoreductase (A-specific) (rxn05450_c), EC 1.3.1.0
   NADH + H+ + 14-methyl-trans-pentadec-2-enoyl-ACP => NAD + 14-methyl-pentadecanoyl-ACP  (cytosol)
   Genes: 1590_._146_._peg_._1406

188. Undecaprenyl-diphospho-N-acetylmuramoyl-(N-acetylglucosamine)- (rxn03406_c), EC 6.3.1.2
   ATP + NH3 + Undecaprenyl-diphospho-N-acetylmuramoyl-(N-acetylglucosamine)-L-alanyl-D-glutamyl-L-lysyl-D-alanyl-D-alanine => ADP + Phosphate + H+ + Undecaprenyl-diphospho-N-acetylmuramoyl-(N-acetylglucosamine)-L-alanyl-D-glutaminyl-L-lysyl-D-alanyl-D-alanine  (cytosol)
   Genes: 1590_._146_._peg_._1316 or 1590_._146_._peg_._3270

189. 10-methyl-trans-undec-2-enoyl-ACP:NAD+ oxidoreductase (A-specific) (rxn05448_c), EC 1.3.1.0
   NADH + H+ + 10-methyl-trans-undec-2-enoyl-ACP => NAD + 10-methyl-undecanoyl-ACP  (cytosol)
   Genes: 1590_._146_._peg_._1406

190. 10-methyl-undecanoyl-ACP:malonyl-[acyl-carrier-protein] C-acyltransferase (decarboxylating) (rxn05425_c), EC 2.3.1.0
   Malonyl-acyl-carrierprotein- + 10-methyl-undecanoyl-ACP => CO2 + ACP + 12-methyl-3-oxo-tridecanoyl-ACP  (cytosol)
   Genes: (1590_._146_._peg_._1396 or 1590_._146_._peg_._484) and 1590_._146_._peg_._1400

191. 6-methyl-trans-hept-2-enoyl-ACP:NAD+ oxidoreductase (A-specific) (rxn05446_c), EC 1.3.1.0
   NADH + H+ + 6-methyl-trans-hept-2-enoyl-ACP => NAD + 6-methyl-heptanoyl-ACP  (cytosol)
   Genes: 1590_._146_._peg_._1406

192. 6-methyl-heptanoyl-ACP:malonyl-[acyl-carrier-protein] C-acyltransferase (decarboxylating) (rxn05417_c), EC 2.3.1.0
   Malonyl-acyl-carrierprotein- + 6-methyl-heptanoyl-ACP => CO2 + ACP + 8-methyl-3-oxo-nonanoyl-ACP  (cytosol)
   Genes: (1590_._146_._peg_._1396 or 1590_._146_._peg_._484) and 1590_._146_._peg_._1400

193. guanylate kinase (GMP:dATP) (rxn09562_c)
   H+ + dATP + GMP <=> GDP + dADP  (cytosol)
   Genes: 1590_._146_._peg_._1345

194. rxn03282 (rxn03282_c), EC 1.1.1.1
   NAD + 5beta-Cholestane-3alpha,7alpha,26-triol <=> NADH + H+ + 3alpha,7alpha-Dihydroxy-5beta-cholestan-26-al  (cytosol)
   Genes: 1590_._146_._peg_._1390 or 1590_._146_._peg_._2473 or 1590_._146_._peg_._2621 or 1590_._146_._peg_._3066 or 1590_._146_._peg_._308

195. Isomaltose 6-alpha-D-glucanohydrolase (rxn01259_c), EC 3.2.1.10
   H2O + Brachiose => 2 D-Glucose  (cytosol)
   Genes: 1590_._146_._peg_._165 or 1590_._146_._peg_._181 or 1590_._146_._peg_._186

196. RNA transcription (rxn13784_c)
   => RNA transcription  (cytosol)
   Genes: 1590_._146_._peg_._1363 and 1590_._146_._peg_._1684 and 1590_._146_._peg_._1742 and 1590_._146_._peg_._40 and 1590_._146_._peg_._41 and 1590_._146_._peg_._6 and 1590_._146_._peg_._814 and 1590_._146_._peg_._815 and 1590_._146_._peg_._846

197. farnesyl-diphosphate:farnesyl-diphosphate farnesyltransferase (4,4'-diapophytoene forming) (rxn11684_c), EC 2.5.1.96
   2 PPi + 2 H+ + Dehydrosqualene => 2 Farnesyldiphosphate  (cytosol)
   Genes: 1590_._146_._peg_._2758

198. N-Methylhexanamide amidohydrolase (rxn02584_c), EC 3.5.1.39
   H2O + N-Methylhexanamide <=> Methanamine + Hexanoate  (cytosol)
   Genes: 1590_._146_._peg_._1986

199. CDP-diacylglycerol synthetase (n-C12:0) (rxn08306_c), EC 2.7.7.41
   CTP + 1,2-didodecanoyl-sn-glycerol 3-phosphate <=> PPi + H+ + CDP-1,2-didodecanoylglycerol  (cytosol)
   Genes: 1590_._146_._peg_._1749

200. alpha-D-Hexose 1-phosphate 1,6-phosphomutase (rxn02379_c), EC 5.4.2.2
   alpha-D-Hexose 1-phosphate <=> alpha-D-Hexose 6-phosphate  (cytosol)
   Genes: 1590_._146_._peg_._1905 or 1590_._146_._peg_._35 or 1590_._146_._peg_._66

201. aldehyde dehydrogenase (aminoacetaldehyde, NAD) (rxn05735_c)
   H2O + NAD + Aminoacetaldehyde => NADH + Glycine + 2 H+  (cytosol)
   Genes: 1590_._146_._peg_._48

202. Acetyl-CoA:maltose O-acetyltransferase (rxn01133_c), EC 2.3.1.79
   Acetyl-CoA + Maltose => CoA + Acetyl-maltose  (cytosol)
   Genes: 1590_._146_._peg_._3020

203. aminopeptidase (rxn12643_c), EC 3.4.13.18
   H2O + Ala-Leu => L-Alanine + L-Leucine  (cytosol)
   Genes: 1590_._146_._peg_._242 or 1590_._146_._peg_._1329

204. isotetradecanoyl-lipoteichoic acid synthesis (n=24), linked, unsubstituted (rxn10294_c), EC 2.7.8.12
   24 CDPglycerol + Diglucosyl-1,2 diisotetradecanoylglycerol <=> 24 CMP + 24 H+ + Isotetradecanoyllipoteichoic acid (n=24), linked, unsubstituted  (cytosol)
   Genes: 1590_._146_._peg_._253

205. isotetradecanoyl-lipoteichoic acid synthesis (n=24), unlinked, D-alanine substituted (rxn10321_c)
   24 ATP + 24 D-Alanine + Isotetradecanoyllipoteichoic acid (n=24), linked, unsubstituted => 24 PPi + 24 AMP + 48 H+ + Isotetradecanoyllipoteichoic acid (n=24), linked, D-alanine substituted  (cytosol)
   Genes: 1590_._146_._peg_._1716

206. isotetradecanoyl-lipoteichoic acid synthesis (n=24), linked, glucose substituted (rxn10303_c), EC 2.4.1.52
   24 UDP-glucose + Isotetradecanoyllipoteichoic acid (n=24), linked, unsubstituted <=> 24 UDP + Isotetradecanoyllipoteichoic acid (n=24), linked, glucose substituted  (cytosol)
   Genes: 1590_._146_._peg_._1059 or 1590_._146_._peg_._1064 or 1590_._146_._peg_._1065 or 1590_._146_._peg_._1066

207. Secondary_alcohol:NAD+ oxidoreductase (rxn05872_c), EC 1.1.1.1
   NAD + Secondary alcohol <=> NADH + H+ + Ketone  (cytosol)
   Genes: 1590_._146_._peg_._1390 or 1590_._146_._peg_._2473 or 1590_._146_._peg_._2621 or 1590_._146_._peg_._3066 or 1590_._146_._peg_._308

208. Protein biosynthesis (rxn13782_c)
   => Protein biosynthesis  (cytosol)
   Genes: (1590_._146_._peg_._1137 or 1590_._146_._peg_._1145) and (1590_._146_._peg_._1305 or 1590_._146_._peg_._508) and (1590_._146_._peg_._1460 or 1590_._146_._peg_._760) and (1590_._146_._peg_._406 or 1590_._146_._peg_._809) and 1590_._146_._peg_._1070 and 1590_._146_._peg_._1258 and 1590_._146_._peg_._1260 and 1590_._146_._peg_._1261 and 1590_._146_._peg_._1295 and 1590_._146_._peg_._1296 and 1590_._146_._peg_._1326 and 1590_._146_._peg_._1328 and 1590_._146_._peg_._1349 and 1590_._146_._peg_._1357 and 1590_._146_._peg_._1368 and 1590_._146_._peg_._1372 and 1590_._146_._peg_._14 and 1590_._146_._peg_._16 and 1590_._146_._peg_._1686 and 1590_._146_._peg_._1687 and 1590_._146_._peg_._1695 and 1590_._146_._peg_._1702 and 1590_._146_._peg_._1703 and 1590_._146_._peg_._1754 and 1590_._146_._peg_._18 and 1590_._146_._peg_._1826 and 1590_._146_._peg_._1827 and 1590_._146_._peg_._1876 and 1590_._146_._peg_._1899 and 1590_._146_._peg_._1967 and 1590_._146_._peg_._2004 and 1590_._146_._peg_._2012 and 1590_._146_._peg_._2411 and 1590_._146_._peg_._361 and 1590_._146_._peg_._378 and 1590_._146_._peg_._414 and 1590_._146_._peg_._447 and 1590_._146_._peg_._452 and 1590_._146_._peg_._502 and 1590_._146_._peg_._503 and 1590_._146_._peg_._513 and 1590_._146_._peg_._514 and 1590_._146_._peg_._7 and 1590_._146_._peg_._817 and 1590_._146_._peg_._818 and 1590_._146_._peg_._821 and 1590_._146_._peg_._822 and 1590_._146_._peg_._823 and 1590_._146_._peg_._824 and 1590_._146_._peg_._825 and 1590_._146_._peg_._826 and 1590_._146_._peg_._827 and 1590_._146_._peg_._828 and 1590_._146_._peg_._829 and 1590_._146_._peg_._830 and 1590_._146_._peg_._831 and 1590_._146_._peg_._832 and 1590_._146_._peg_._833 and 1590_._146_._peg_._834 and 1590_._146_._peg_._835 and 1590_._146_._peg_._836 and 1590_._146_._peg_._837 and 1590_._146_._peg_._838 and 1590_._146_._peg_._839 and 1590_._146_._peg_._840 and 1590_._146_._peg_._844 and 1590_._146_._peg_._845 and 1590_._146_._peg_._847 and 1590_._146_._peg_._858 and 1590_._146_._peg_._859 and 1590_._146_._peg_._917 and 1590_._146_._peg_._918 and 1590_._146_._peg_._919

209. aldehyde dehydrogenase (glyoxylate, NAD) (rxn05734_c)
   H2O + NAD + Glyoxalate <=> NADH + 2 H+ + Oxalate  (cytosol)
   Genes: 1590_._146_._peg_._48

210. CDP-diacylglycerol synthetase (n-C16:1) (rxn08310_c), EC 2.7.7.41
   CTP + 1,2-dihexadec-9-enoyl-sn-glycerol 3-phosphate <=> PPi + H+ + CDP-1,2-dihexadec-9-enoylglycerol  (cytosol)
   Genes: 1590_._146_._peg_._1749

211. anteisopentadecanoyl-phosphatidate cytidylyltransferase (rxn10224_c), EC 2.7.7.41
   CTP + 1,2-dianteisopentadecanoyl-sn-glycerol 3-phosphate <=> PPi + H+ + CDP-1,2-dianteisopentadecanoylglycerol  (cytosol)
   Genes: 1590_._146_._peg_._1749

212. Maltodextrin glucosidase (dextrin) (rxn09989_c)
   5 H2O + Dextrin => 6 D-Glucose  (cytosol)
   Genes: 1590_._146_._peg_._165 or 1590_._146_._peg_._181 or 1590_._146_._peg_._186

213. UDPglucosamine 4-epimerase (rxn02737_c), EC 5.1.3.16
   UDP-glucosamine <=> UDP-galactosamine  (cytosol)
   Genes: 1590_._146_._peg_._1807 or 1590_._146_._peg_._2963 or 1590_._146_._peg_._542

214. Arbutin 6-phosphate glucohydrolase (rxn08025_c), EC 3.2.1.86
   H2O + Arbutin-6P <=> D-glucose-6-phosphate + Quinol  (cytosol)
   Genes: 1590_._146_._peg_._1155 or 1590_._146_._peg_._2384 or 1590_._146_._peg_._2385 or 1590_._146_._peg_._2595 or 1590_._146_._peg_._2993 or 1590_._146_._peg_._2994 or 1590_._146_._peg_._367 or 1590_._146_._peg_._720

215. trehalose 6-phosphate:phosphate b-D-glucosyltransferase (rxn04020_c), EC 2.4.1.216
   Phosphate + Trehalose 6-phosphate <=> D-glucose-6-phosphate + beta-D-Glucose 1-phosphate  (cytosol)
   Genes: 1590_._146_._peg_._1906 or 1590_._146_._peg_._36

216. 6-phospho-beta-glucosidase (rxn09992_c)
   H2O + Salicin-6P => D-glucose-6-phosphate + Saligenin  (cytosol)
   Genes: 1590_._146_._peg_._1155 or 1590_._146_._peg_._2384 or 1590_._146_._peg_._2385 or 1590_._146_._peg_._2595 or 1590_._146_._peg_._2993 or 1590_._146_._peg_._2994 or 1590_._146_._peg_._367 or 1590_._146_._peg_._720

217. citrate oxaloacetate-lyase (forming acetate from the pro-S carboxymethyl group of citrate) (rxn00265_c), EC 4.1.3.6
   Citrate <=> Acetate + Oxaloacetate  (cytosol)
   Genes: 1590_._146_._peg_._886 or 1590_._146_._peg_._887 or 1590_._146_._peg_._885

218. ATP:erythritol 4-phosphotransferase (rxn01754_c), EC 2.7.1.27
   ATP + Phycite <=> ADP + D-Erythritol 4-phosphate  (cytosol)
   Genes: 1590_._146_._peg_._352 or 1590_._146_._peg_._656

219. 3-Oxooctodecanoyl-ACP:malonyl-[acyl-carrier-protein] C-acyltransferase (decarboxylating) (rxn05460_c), EC 2.3.1.0
   hexadecanoyl-acp + Malonyl-acyl-carrierprotein- => CO2 + ACP + 3-Oxooctodecanoyl-ACP  (cytosol)
   Genes: (1590_._146_._peg_._1396 or 1590_._146_._peg_._484) and 1590_._146_._peg_._1400

220. rxn04132 (rxn04132_c)
   H2O + 5-Hydroxyisourate => CO2 + H+ + (R)-Allantoin  (cytosol)

221. L-Lactate dehydrogenase (menaquinone) (rxn08793_c), EC 1.1.2.3
   L-Lactate + Menaquinone 8 => Pyruvate + Menaquinol 8  (cytosol)
   Genes: 1590_._146_._peg_._1017 or 1590_._146_._peg_._2033 or 1590_._146_._peg_._334 or 1590_._146_._peg_._440 or 1590_._146_._peg_._880

222. anteisopentadecanoyl-lipoteichoic acid synthesis (n=24), linked, unsubstituted (rxn10296_c), EC 2.7.8.12
   24 CDPglycerol + Diglucosyl-1,2 dianteisopentadecanoylglycerol <=> 24 CMP + 24 H+ + Anteisopentadecanoyllipoteichoic acid (n=24), linked, unsubstituted  (cytosol)
   Genes: 1590_._146_._peg_._253

223. anteisopentadecanoyl-lipoteichoic acid synthesis (n=24), linked, glucose substituted (rxn10305_c), EC 2.4.1.52
   24 UDP-glucose + Anteisopentadecanoyllipoteichoic acid (n=24), linked, unsubstituted <=> 24 UDP + Anteisopentadecanoyllipoteichoic acid (n=24), linked, glucose substituted  (cytosol)
   Genes: 1590_._146_._peg_._1059 or 1590_._146_._peg_._1064 or 1590_._146_._peg_._1065 or 1590_._146_._peg_._1066

224. anteisopentadecanoyl-lipoteichoic acid synthesis (n=24), unlinked, D-alanine substituted (rxn10323_c)
   24 ATP + 24 D-Alanine + Anteisopentadecanoyllipoteichoic acid (n=24), linked, unsubstituted => 24 PPi + 24 AMP + 47 H+ + Anteisopentadecanoyllipoteichoic acid (n=24), linked, D-alanine substituted  (cytosol)
   Genes: 1590_._146_._peg_._1716

225. ATP:protein-L-histidine N(pi)-phosphotransferase (rxn06197_c), EC 2.7.13.1
   ATP + Protein histidine <=> ADP + H+ + Protein N-pros-phosphohistidine  (cytosol)
   Genes: 1590_._146_._peg_._1935 or 1590_._146_._peg_._201 or 1590_._146_._peg_._290

226. L-Serine hydro-lyase (adding homocysteine) (rxn03380_c), EC 4.2.1.22
   L-Serine + Selenohomocysteine <=> H2O + Selenocystathionine  (cytosol)
   Genes: 1590_._146_._peg_._241

227. CDP-diacylglycerol synthetase (n-C18:1) (rxn08312_c), EC 2.7.7.41
   CTP + 1,2-dioctadec-11-enoyl-sn-glycerol 3-phosphate <=> PPi + H+ + CDP-1,2-dioctadec-11-enoylglycerol  (cytosol)
   Genes: 1590_._146_._peg_._1749

228. rxn06750 (rxn06750_c), EC 2.4.99.8
   CMP-N-acetylneuraminate + GM2 <=> CMP + H+ + GD2  (cytosol)
   Genes: 1590_._146_._peg_._1336

229. CDP-diacylglycerol synthetase (n-C16:0) (rxn08309_c), EC 2.7.7.41
   CTP + 1,2-dihexadecanoyl-sn-glycerol 3-phosphate <=> PPi + H+ + CDP-1,2-dihexadecanoylglycerol  (cytosol)
   Genes: 1590_._146_._peg_._1749

230. PPTT (rxn03892_c), EC 2.5.1.-, 2.5.1.33
   Isopentenyldiphosphate + pendp => PPi + H+ + all-trans-Hexaprenyl diphosphate  (cytosol)
   Genes: (1590_._146_._peg_._848 or 1590_._146_._peg_._907) or 1590_._146_._peg_._849

231. trans-hexaprenyltranstransferase (rxn03891_c), EC 2.5.1.-, 2.5.1.30
   Isopentenyldiphosphate + all-trans-Hexaprenyl diphosphate => PPi + H+ + all-trans-Heptaprenyl diphosphate  (cytosol)
   Genes: (1590_._146_._peg_._848 or 1590_._146_._peg_._907) and 1590_._146_._peg_._849

232. rxn12008 (rxn12008_c), EC 2.5.1.-
   Isopentenyldiphosphate + all-trans-Heptaprenyl diphosphate => PPi + H+ + Farnesylfarnesylgeraniol  (cytosol)

233. 4-methyl-trans-pent-2-enoyl-ACP:NAD+ oxidoreductase (A-specific) (rxn05445_c), EC 1.3.1.0
   NADH + H+ + 4-methyl-trans-pent-2-enoyl-ACP => NAD + 4-methyl-pentanoyl-ACP  (cytosol)
   Genes: 1590_._146_._peg_._1406

234. 4-methyl-pentanoyl-ACP:malonyl-[acyl-carrier-protein] C-acyltransferase (decarboxylating) (rxn05413_c), EC 2.3.1.0
   Malonyl-acyl-carrierprotein- + 4-methyl-pentanoyl-ACP => CO2 + ACP + 6-methyl-3-oxo-heptanoyl-ACP  (cytosol)
   Genes: (1590_._146_._peg_._1396 or 1590_._146_._peg_._484) and 1590_._146_._peg_._1400

235. 12-methyl-trans-tridec-2-enoyl-ACP:NAD+ oxidoreductase (A-specific) (rxn05449_c), EC 1.3.1.0
   NADH + H+ + 12-methyl-trans-tridec-2-enoyl-ACP => NAD + 12-methyl-tridecanoyl-ACP  (cytosol)
   Genes: 1590_._146_._peg_._1406

236. 12-methyl-tridecanoyl-ACP:malonyl-[acyl-carrier-protein] C-acyltransferase (decarboxylating) (rxn05429_c), EC 2.3.1.0
   Malonyl-acyl-carrierprotein- + 12-methyl-tridecanoyl-ACP => CO2 + ACP + 14-methyl-3-oxo-pentadecanoyl-ACP  (cytosol)
   Genes: (1590_._146_._peg_._1396 or 1590_._146_._peg_._484) and 1590_._146_._peg_._1400

237. [Protein]-L-serine epimerase (rxn06870_c), EC 5.1.1.16
   Protein serine <=> [Protein]-D-serine  (cytosol)
   Genes: 1590_._146_._peg_._1959

238. ADP:D-ribose-5-phosphate adenylyltransferase (rxn00773_c), EC 2.7.7.35
   ADP + ribose-5-phosphate <=> Phosphate + ADPribose  (cytosol)
   Genes: 1590_._146_._peg_._1019 or 1590_._146_._peg_._250

239. isopentadecanoyl-lipoteichoic acid synthesis (n=24), linked, unsubstituted (rxn10295_c), EC 2.7.8.12
   24 CDPglycerol + Diglucosyl-1,2 diisopentadecanoylglycerol <=> 24 CMP + 24 H+ + Isopentadecanoyllipoteichoic acid (n=24), linked, unsubstituted  (cytosol)
   Genes: 1590_._146_._peg_._253

240. isopentadecanoyl-lipoteichoic acid synthesis (n=24), linked, glucose substituted (rxn10304_c), EC 2.4.1.52
   24 UDP-glucose + Isopentadecanoyllipoteichoic acid (n=24), linked, unsubstituted <=> 24 UDP + Isopentadecanoyllipoteichoic acid (n=24), linked, glucose substituted  (cytosol)
   Genes: 1590_._146_._peg_._1059 or 1590_._146_._peg_._1064 or 1590_._146_._peg_._1065 or 1590_._146_._peg_._1066

241. isopentadecanoyl-lipoteichoic acid synthesis (n=24), unlinked, D-alanine substituted (rxn10322_c)
   24 ATP + 24 D-Alanine + Isopentadecanoyllipoteichoic acid (n=24), linked, unsubstituted => 24 PPi + 24 AMP + 48 H+ + Isopentadecanoyllipoteichoic acid (n=24), linked, D-alanine substituted  (cytosol)
   Genes: 1590_._146_._peg_._1716

242. CMP-N-acetylneuraminate:alpha-N-acetylneuraminyl-2,3-beta-D-galactoside alpha-2,8-N-acetylneuraminyltransferase (rxn06728_c), EC 2.4.99.8
   CMP-N-acetylneuraminate + alpha-N-Acetylneuraminyl-2,3-beta-D-galactosyl-R <=> CMP + H+ + alpha-N-Acetylneuraminyl-2,8-alpha-N-acetylneuraminyl-2,3-beta-D- galactosyl-R  (cytosol)
   Genes: 1590_._146_._peg_._1336

243. Lysolecithin 2,3-acylmutase (rxn02391_c), EC 5.4.1.1
   3-Lysolecithin <=> 2-Lysolecithin  (cytosol)
   Genes: 1590_._146_._peg_._642

244. ADP:alpha-D-aldose-1-phosphate adenylyltransferase (rxn06322_c), EC 2.7.7.36
   ADP + beta-L-Aldose 1-phosphate <=> Phosphate + H+ + ADP-aldose  (cytosol)
   Genes: 1590_._146_._peg_._1125

245. isopentadecanoyl-phosphatidate cytidylyltransferase (rxn10223_c), EC 2.7.7.41
   CTP + 1,2-diisopentadecanoyl-sn-glycerol 3-phosphate <=> PPi + H+ + CDP-1,2-diisopentadecanoylglycerol  (cytosol)
   Genes: 1590_._146_._peg_._1749

246. Dihydrolipoamide:NAD+ oxidoreductase (rxn01241_c), EC 1.8.1.4
   NAD + Dihydrolipoamide <=> NADH + H+ + Lipoamide  (cytosol)
   Genes: 1590_._146_._peg_._1849

247. 2-oxoglutarate:[dihydrolipoyllysine-residue succinyltransferase]-lipoyllysine 2-oxidoreductase (decarboxylating, acceptor-succinylating) (rxn01243_c), EC 1.2.4.2
   2-Oxoglutarate + H+ + Lipoamide <=> CO2 + S-Succinyldihydrolipoamide  (cytosol)
   Genes: 1590_._146_._peg_._3157

248. 6-phospho-beta-D-glucosyl-(1->4)-D-glucose 6-phosphoglucohydrolase (rxn00608_c), EC 3.2.1.86
   H2O + cellobiose 6-phoshate => D-Glucose + D-glucose-6-phosphate  (cytosol)
   Genes: (1590_._146_._peg_._1155 or 1590_._146_._peg_._2384 or 1590_._146_._peg_._2385 or 1590_._146_._peg_._2595 or 1590_._146_._peg_._2993 or 1590_._146_._peg_._2994 or 1590_._146_._peg_._367 or 1590_._146_._peg_._720) or (1590_._146_._peg_._1155 or 1590_._146_._peg_._2384 or 1590_._146_._peg_._2385 or 1590_._146_._peg_._2595 or 1590_._146_._peg_._2993 or 1590_._146_._peg_._2994 or 1590_._146_._peg_._367 or 1590_._146_._peg_._720)

249. 8-methyl-trans-non-2-enoyl-ACP:NAD+ oxidoreductase (A-specific) (rxn05447_c), EC 1.3.1.0
   NADH + H+ + 8-methyl-trans-non-2-enoyl-ACP => NAD + 8-methyl-nonanoyl-ACP  (cytosol)
   Genes: 1590_._146_._peg_._1406

250. 8-methyl-nonanoyl-ACP:malonyl-[acyl-carrier-protein] C-acyltransferase (decarboxylating) (rxn05421_c), EC 2.3.1.0
   Malonyl-acyl-carrierprotein- + 8-methyl-nonanoyl-ACP => CO2 + ACP + 10-methyl-3-oxo-undecanoyl-ACP  (cytosol)
   Genes: (1590_._146_._peg_._1396 or 1590_._146_._peg_._484) and 1590_._146_._peg_._1400

251. myristoyl-lipoteichoic acid synthesis (n=24), linked, unsubstituted (rxn10290_c), EC 2.7.8.12
   24 CDPglycerol + Diglucosyl-1,2 dimyristoylglycerol <=> 24 CMP + 24 H+ + Myristoyllipoteichoic acid (n=24), linked, unsubstituted  (cytosol)
   Genes: 1590_._146_._peg_._253

252. myristoyl-lipoteichoic acid synthesis (n=24), unlinked, D-alanine substituted (rxn10317_c)
   24 ATP + 24 D-Alanine + Myristoyllipoteichoic acid (n=24), linked, unsubstituted => 24 PPi + 24 AMP + 50 H+ + Myristoyllipoteichoic acid (n=24), linked, D-alanine substituted  (cytosol)
   Genes: 1590_._146_._peg_._1716

253. myristoyl-lipoteichoic acid synthesis (n=24), linked, glucose substituted (rxn10299_c), EC 2.4.1.52
   24 UDP-glucose + Myristoyllipoteichoic acid (n=24), linked, unsubstituted <=> 24 UDP + Myristoyllipoteichoic acid (n=24), linked, glucose substituted  (cytosol)
   Genes: 1590_._146_._peg_._1059 or 1590_._146_._peg_._1064 or 1590_._146_._peg_._1065 or 1590_._146_._peg_._1066

254. Undecaprenyl-diphospho-N-acetylmuramoyl-(N-acetylglucosamine)- (rxn03409_c), EC 6.3.1.2
   ATP + NH3 + Undecaprenyl-diphospho-N-acetylmuramoyl--N-acetylglucosamine-L-ala-D-glu-meso-2-6-diaminopimeloyl-D-ala-D-ala => ADP + Phosphate + H+ + Undecaprenyl-diphospho-N-acetylmuramoyl-(N-acetylglucosamine)-L-alanyl-D-glutaminyl-meso-2,6-diaminopimeloyl-D-alanyl-D-alanine  (cytosol)
   Genes: 1590_._146_._peg_._1316 or 1590_._146_._peg_._3270

255. CDP-glycerol:poly(glycerophosphate) glycerophosphotransferase (rxn10192_c), EC 2.7.8.12
   45 CDPglycerol + N-Acetyl-beta-D-mannosaminyl-1,4-N-acetyl-D- glucosaminyldiphosphoundecaprenol <=> 45 CMP + 45 H+ + Prenol-45n teichoic acid  (cytosol)
   Genes: 1590_._146_._peg_._253

256. Poly(glycerol-phosphate) alpha-glucosyltransferase (rxn10193_c), EC 2.4.1.52
   45 UDP-glucose + Prenol-45n teichoic acid <=> 45 UDP + Prenol-45n teichoic acid-glucose substituted  (cytosol)
   Genes: 1590_._146_._peg_._1059 or 1590_._146_._peg_._1064 or 1590_._146_._peg_._1065 or 1590_._146_._peg_._1066

257. D-alanine-poly(phosphoribitol) ligase (rxn10191_c), EC 6.1.1.13
   45 ATP + 45 D-Alanine + Prenol-45n teichoic acid => 45 PPi + 45 AMP + 90 H+ + Prenol-45n teichoic acid-alanine substituted  (cytosol)
   Genes: 1590_._146_._peg_._1716 and 1590_._146_._peg_._1718 and 1590_._146_._peg_._1719

258. adenylate kinase (Inorganic triphosphate) (rxn10052_c)
   AMP + Triphosphate <=> ADP + PPi  (cytosol)
   Genes: 1590_._146_._peg_._842

259. rxn04133 (rxn04133_c)
   H2O + 5-Hydroxyisourate => CO2 + H+ + Allantoin  (cytosol)

260. palmitoyl-lipoteichoic acid synthesis (n=24), linked, unsubstituted (rxn10289_c), EC 2.7.8.12
   24 CDPglycerol + Diglucosyl-1,2 dipalmitoylglycerol <=> 24 CMP + 24 H+ + Palmitoyllipoteichoic acid (n=24), linked, unsubstituted  (cytosol)
   Genes: 1590_._146_._peg_._253

261. palmitoyl-lipoteichoic acid synthesis (n=24), linked, glucose substituted (rxn10298_c), EC 2.4.1.52
   24 UDP-glucose + Palmitoyllipoteichoic acid (n=24), linked, unsubstituted <=> 24 UDP + Palmitoyllipoteichoic acid (n=24), linked, glucose substituted  (cytosol)
   Genes: 1590_._146_._peg_._1059 or 1590_._146_._peg_._1064 or 1590_._146_._peg_._1065 or 1590_._146_._peg_._1066

262. palmitoyl-lipoteichoic acid synthesis (n=24), unlinked, D-alanine substituted (rxn10316_c)
   24 ATP + 24 D-Alanine + Palmitoyllipoteichoic acid (n=24), linked, unsubstituted => 24 PPi + 24 AMP + 48 H+ + Palmitoyllipoteichoic acid (n=24), linked, D-alanine substituted  (cytosol)
   Genes: 1590_._146_._peg_._1716

263. Acetamide amidohydrolase (rxn00231_c), EC 3.5.1.4
   H2O + Acetamide => NH3 + Acetate  (cytosol)
   Genes: 1590_._146_._peg_._360

264. hydrogen peroxide reductase (thioredoxin) (rxn09296_c), EC 1.11.1.-
   H2O2 + trdrd => 2 H2O + trdox  (cytosol)
   Genes: Thioredoxin or Thioredoxin or Thioredoxin

265. trans-Octodec-2-enoyl-ACP:NAD+ oxidoreductase (A-specific) (rxn05464_c), EC 1.3.1.0
   NADH + H+ + trans-Octodec-2-enoyl-ACP => NAD + Octodecanoyl-ACP  (cytosol)
   Genes: 1590_._146_._peg_._1406

266. rxn06759 (rxn06759_c), EC 2.4.99.8
   CMP-N-acetylneuraminate + GM1 <=> CMP + H+ + GD1b  (cytosol)
   Genes: 1590_._146_._peg_._1336

267. CDP-diacylglycerol synthetase (n-C14:0) (rxn08307_c), EC 2.7.7.41
   CTP + 1,2-ditetradecanoyl-sn-glycerol 3-phosphate <=> PPi + H+ + CDP-1,2-ditetradecanoylglycerol  (cytosol)
   Genes: 1590_._146_._peg_._1749

268. 2-dehydropantoate formaldehyde-lyase (3-methyl-2-oxobutanoate-forming) (rxn00905_c), EC 2.1.2.11, 4.1.2.12
   2-Dehydropantoate <=> Formaldehyde + 3-Methyl-2-oxobutanoate  (cytosol)
   Genes: 1590_._146_._peg_._2331

269. formaldehyde:NAD+ oxidoreductase (mycothiol-formylating) (rxn03618_c), EC 1.2.1.-, 1.2.1.66
   NAD + Formaldehyde + Mycothiol <=> NADH + H+ + S-Formylmycothiol  (cytosol)
   Genes: 1590_._146_._peg_._2222

270. rxn11584 (rxn11584_c), EC 3.1.8.1
   H2O + Aryl dialkyl phosphate <=> H+ + Phenol + Dialkyl phosphate  (cytosol)
   Genes: 1590_._146_._peg_._545

271. 2-octaprenylphenol hydroxylase (rxn12225_c)
   O2 + 2 2-Octaprenylphenol => 2 2-Octaprenyl-6-hydroxyphenol  (cytosol)

272. Squalene epoxidase, endoplasmic reticular (NAD) (rxn13399_c)
   H2O + NAD + Squalene 2,3-oxide => NADH + O2 + H+ + Supraene  (cytosol)

273. TECA4S (rxn10197_c)
   H2O + 30 UDP-glucose + 30 UDP-N-acetyl-D-galactosamine => 30 UDP + 30 H+ + 30 UMP + tcam  (cytosol)

274. Lysophospholipase L2 (2-acylglycerophosphoethanolamine, n-C18:0) (rxn08843_c), EC 3.1.1.5
   H+ + Glycerophosphoethanolamine + ocdca => H2O + 2-Acyl-sn-glycero-3-phosphoethanolamine (n-C18:0)  (cytosol)

275. Phospholipase A1 (phosphatidylethanolamine, n-C18:0) (periplasm) (rxn09135_c), EC 3.1.1.32
   H+ + ocdca + 2-Acyl-sn-glycero-3-phosphoethanolamine (n-C18:0) => H2O + phosphatidylethanolamine dioctadecanoyl  (cytosol)

276. 2-octaprenyl-6-methoxyphenol hydroxylase (rxn12224_c)
   O2 + 2-Octaprenyl-6-methoxyphenol => H2O + 2-Octaprenyl-6-methoxy-1,4-benzoquinone  (cytosol)

277. Lysophospholipase L1 (2-acylglycerophosphoglycerol, n-C18:0) (periplasm) (rxn08815_c), EC 3.1.1.5
   H+ + ocdca + Glycerophosphoglycerol => H2O + 1-Acyl-sn-glycero-3-phosphoglycerol octadecanoyl  (cytosol)

278. Phospholipase A2 (phosphatidylglycerol, n-C18:0) (periplasm) (rxn09163_c), EC 3.1.1.4
   H+ + ocdca + 1-Acyl-sn-glycero-3-phosphoglycerol octadecanoyl => H2O + Phosphatidylglycerol dioctadecanoyl  (cytosol)

279. stearoyl-cardiolipin synthase (rxn10336_c)
   2 Phosphatidylglycerol dioctadecanoyl => Glycerol + Stearoylcardiolipin (B. subtilis)  (cytosol)

280. Methyltransferase (rxn11944_c), EC 2.1.1.-
   S-Adenosyl-L-methionine + Tetrahydropteroyltri-L-glutamate => S-Adenosyl-homocysteine + H+ + 5-Methyltetrahydropteroyltri-L-glutamate  (cytosol)
   Genes: 1590_._146_._peg_._1122 or 1590_._146_._peg_._1587

281. S-Adenosyl-L-methionine:unsaturated-phospholipid methyltransferase (methenylating) (rxn06372_c), EC 2.1.1.16
   S-Adenosyl-L-methionine + Phospholipid olefinic fatty acid <=> S-Adenosyl-homocysteine + H+ + Phospholipid methylene fatty acid  (cytosol)
   Genes: 1590_._146_._peg_._2912

282. S-adenosylmethione:2-demthylmenaquinone methyltransferase (menaquinone 7) (rxn13661_c)
   S-Adenosyl-homocysteine + H+ + Menaquinone 7 => S-Adenosyl-L-methionine + 2dmmq7  (cytosol)

283. 1,4-dihydroxy-2-naphthoate octaprenyltransferase (rxn05267_c)
   NADH + CO2 + PPi + H+ + 2dmmq7 => NAD + 1-4-Dihydroxy-2-naphthoate + all-trans-Heptaprenyl diphosphate  (cytosol)

284. ADP:alpha-D-aldose-1-phosphate adenylyltransferase (rxn12158_c), EC 2.7.7.36
   ADP + Glucose-1-phosphate <=> Phosphate + ADPglucose  (cytosol)
   Genes: 1590_._146_._peg_._1125

285. glycogen synthase (ADPGlc) (rxn08615_c), EC 2.4.1.21
   ADPglucose + glycogen(n-1) <=> ADP + Glycogen  (cytosol)
   Genes: 1590_._146_._peg_._28 or 1590_._146_._peg_._29

286. 1,4-alpha-glucan-branching enzyme (rxn05740_c)
   Phosphate + Glycogen <=> Glucose-1-phosphate + glycogen(n-1)  (cytosol)
   Genes: 1590_._146_._peg_._30

287. biotin-carboxyl-carrier-protein:carbon-dioxide ligase (ADP-forming) (rxn06672_c), EC 6.3.4.14
   ATP + H2CO3 + Holo-[carboxylase] <=> ADP + Phosphate + H+ + Carboxybiotin-carboxyl-carrier protein  (cytosol)
   Genes: (1590_._146_._peg_._1403 or 1590_._146_._peg_._486) and (1590_._146_._peg_._318 or 1590_._146_._peg_._675)

288. Acetyl-CoA:carbon-dioxide ligase (ADP-forming) (rxn06673_c), EC 6.4.1.2
   Acetyl-CoA + Carboxybiotin-carboxyl-carrier protein => Malonyl-CoA + Holo-[carboxylase]  (cytosol)
   Genes: (1590_._146_._peg_._1404 or 1590_._146_._peg_._487) and 1590_._146_._peg_._1405